One subsystem of blankName (saracardoso/Metabolic_Models), a genome-scale metabolic model of Homo sapiens: 173 reactions and 4 genes.

reaction | equation | compartment | EC | gene rule | PMID
MAR03538 | cholesterol-ester-laur + H2O → cholesterol + H+ + lauric acid | lysosome | 3.1.1.13 | LIPA or CEL | - Closed in the default model.
MAR03539 | cholesterol-ester-tridec + H2O → cholesterol + H+ + tridecylic acid | lysosome | 3.1.1.13 | LIPA or CEL | - Closed in the default model.
MAR03540 | cholesterol-ester-myrist + H2O → cholesterol + H+ + myristic acid | lysosome | 3.1.1.13 | LIPA or CEL | - Closed in the default model.
MAR03541 | cholesterol-ester-9-tetrade + H2O → (9E)-tetradecenoic acid + cholesterol + H+ | lysosome | 3.1.1.13 | LIPA or CEL | - Closed in the default model.
MAR03542 | cholesterol-ester-7-tetrade + H2O → (7Z)-tetradecenoic acid + cholesterol + H+ | lysosome | 3.1.1.13 | LIPA or CEL | - Closed in the default model.
MAR03543 | cholesterol-ester-5-tetra + H2O → cholesterol + H+ + physeteric acid | lysosome | 3.1.1.13 | LIPA or CEL | - Closed in the default model.
MAR03544 | cholesterol-ester-penta + H2O → cholesterol + H+ + pentadecylic acid | lysosome | 3.1.1.13 | LIPA or CEL | - Closed in the default model.
MAR03545 | cholesterol-ester-palm + H2O → cholesterol + H+ + palmitate | lysosome | 3.1.1.13 | LIPA or CEL | 11230747, 8112342 Closed in the default model.
MAR03546 | cholesterol-ester-7-hexa + H2O → 7-palmitoleic acid + cholesterol + H+ | lysosome | 3.1.1.13 | LIPA or CEL | - Closed in the default model.
MAR03547 | cholesterol-ester-palmn + H2O → cholesterol + H+ + palmitolate | lysosome | 3.1.1.13 | LIPA or CEL | - Closed in the default model.
MAR03548 | cholesterol-ester-hepta + H2O → cholesterol + H+ + margaric acid | lysosome | 3.1.1.13 | LIPA or CEL | - Closed in the default model.
MAR03549 | cholesterol-ester-10-hepta + H2O → (10Z)-heptadecenoic acid + cholesterol + H+ | lysosome | 3.1.1.13 | LIPA or CEL | - Closed in the default model.
MAR03550 | cholesterol-ester-9-heptade + H2O → 9-heptadecylenic acid + cholesterol + H+ | lysosome | 3.1.1.13 | LIPA or CEL | - Closed in the default model.
MAR03551 | cholesterol-ester-stea + H2O → cholesterol + H+ + stearate | lysosome | 3.1.1.13 | LIPA or CEL | 11230747, 8112342 Closed in the default model.
MAR03552 | cholesterol-ester-ol + H2O → cholesterol + H+ + oleate | lysosome | 3.1.1.13 | LIPA or CEL | 11230747, 8112342 Closed in the default model.
MAR03553 | cholesterol-ester-13-octade + H2O → (13Z)-octadecenoic acid + cholesterol + H+ | lysosome | 3.1.1.13 | LIPA or CEL | - Closed in the default model.
MAR03554 | cholesterol-ester-cis-vac + H2O → cholesterol + cis-vaccenic acid + H+ | lysosome | 3.1.1.13 | LIPA or CEL | - Closed in the default model.
MAR03555 | cholesterol-ester-9-octa + H2O → cholesterol + elaidate + H+ | lysosome | 3.1.1.13 | LIPA or CEL | - Closed in the default model.
MAR03556 | cholesterol-ester-7-octade + H2O → (7Z)-octadecenoic acid + cholesterol + H+ | lysosome | 3.1.1.13 | LIPA or CEL | - Closed in the default model.
MAR03557 | cholesterol-ester-6,9-octa + H2O → (6Z,9Z)-octadecadienoic acid + cholesterol + H+ | lysosome | 3.1.1.13 | LIPA or CEL | - Closed in the default model.
MAR03558 | cholesterol-ester-nanode + H2O → cholesterol + H+ + nonadecylic acid | lysosome | 3.1.1.13 | LIPA or CEL | - Closed in the default model.
MAR03559 | cholesterol-ester-eico + H2O → cholesterol + eicosanoate + H+ | lysosome | 3.1.1.13 | LIPA or CEL | - Closed in the default model.
MAR03560 | cholesterol-ester-13-eicose + H2O → (13Z)-eicosenoic acid + cholesterol + H+ | lysosome | 3.1.1.13 | LIPA or CEL | - Closed in the default model.
MAR03561 | cholesterol-ester-11-eico + H2O → cholesterol + cis-gondoic acid + H+ | lysosome | 3.1.1.13 | LIPA or CEL | - Closed in the default model.
MAR03562 | cholesterol-ester-9-eicose + H2O → 9-eicosenoic acid + cholesterol + H+ | lysosome | 3.1.1.13 | LIPA or CEL | - Closed in the default model.
MAR03563 | cholesterol-ester-8,11-eico + H2O → 8,11-eicosadienoic acid + cholesterol + H+ | lysosome | 3.1.1.13 | LIPA or CEL | - Closed in the default model.
MAR03564 | cholesterol-ester-5,8,11-eico + H2O → cholesterol + H+ + mead acid | lysosome | 3.1.1.13 | LIPA or CEL | - Closed in the default model.
MAR03565 | cholesterol-ester-heneico + H2O → cholesterol + H+ + henicosanoic acid | lysosome | 3.1.1.13 | LIPA or CEL | - Closed in the default model.
MAR03566 | cholesterol-ester-docosa + H2O → behenic acid + cholesterol + H+ | lysosome | 3.1.1.13 | LIPA or CEL | - Closed in the default model.
MAR03567 | cholesterol-ester-13-docose + H2O → cholesterol + cis-erucic acid + H+ | lysosome | 3.1.1.13 | LIPA or CEL | - Closed in the default model.
MAR03568 | cholesterol-ester-11-docose + H2O → cholesterol + cis-cetoleic acid + H+ | lysosome | 3.1.1.13 | LIPA or CEL | - Closed in the default model.
MAR03569 | cholesterol-ester-trico + H2O → cholesterol + H+ + tricosanoic acid | lysosome | 3.1.1.13 | LIPA or CEL | - Closed in the default model.
MAR03570 | cholesterol-ester-tetraco + H2O → cholesterol + H+ + lignocerate | lysosome | 3.1.1.13 | LIPA or CEL | - Closed in the default model.
MAR03571 | cholesterol-ester-15-tetra + H2O → cholesterol + H+ + nervonic acid | lysosome | 3.1.1.13 | LIPA or CEL | - Closed in the default model.
MAR03572 | cholesterol-ester-hexacosa + H2O → cerotic acid + cholesterol + H+ | lysosome | 3.1.1.13 | LIPA or CEL | - Closed in the default model.
MAR03573 | cholesterol-ester-hexecose + H2O → cholesterol + H+ + ximenic acid | lysosome | 3.1.1.13 | LIPA or CEL | - Closed in the default model.
MAR03574 | cholesterol-ester-linolen + H2O → cholesterol + H+ + linolenate | lysosome | 3.1.1.13 | LIPA or CEL | - Closed in the default model.
MAR03575 | cholesterol-ester-6,9,12,15-octa + H2O → cholesterol + H+ + stearidonic acid | lysosome | 3.1.1.13 | LIPA or CEL | - Closed in the default model.
MAR03576 | cholesterol-ester-8,11,14,17-eico + H2O → cholesterol + H+ + omega-3-arachidonic acid | lysosome | 3.1.1.13 | LIPA or CEL | - Closed in the default model.
MAR03577 | cholesterol-ester-5,8,11,14,17-eico + H2O → cholesterol + EPA + H+ | lysosome | 3.1.1.13 | LIPA or CEL | - Closed in the default model.
MAR03578 | cholesterol-ester-7,10,13,16,19-docosa + H2O → cholesterol + DPA + H+ | lysosome | 3.1.1.13 | LIPA or CEL | - Closed in the default model.
MAR03579 | cholesterol-ester-9,12,15,18,21-tetra + H2O → (9Z,12Z,15Z,18Z,21Z)-TPA + cholesterol + H+ | lysosome | 3.1.1.13 | LIPA or CEL | - Closed in the default model.
MAR03580 | cholesterol-ester-6,9,12,15,18,21-tetra + H2O → (6Z,9Z,12Z,15Z,18Z,21Z)-THA + cholesterol + H+ | lysosome | 3.1.1.13 | LIPA or CEL | - Closed in the default model.
MAR03581 | cholesterol-ester-4,7,10,13,16,19-doco + H2O → cholesterol + DHA + H+ | lysosome | 3.1.1.13 | LIPA or CEL | - Closed in the default model.
MAR03582 | cholesterol-ester-11,14,17-eico + H2O → (11Z,14Z,17Z)-eicosatrienoic acid + cholesterol + H+ | lysosome | 3.1.1.13 | LIPA or CEL | - Closed in the default model.
MAR03583 | cholesterol-ester-13,16,19-doco + H2O → 13,16,19-docosatrienoic acid + cholesterol + H+ | lysosome | 3.1.1.13 | LIPA or CEL | - Closed in the default model.
MAR03584 | cholesterol-ester-10,13,16,19-docosa + H2O → 10,13,16,19-docosatetraenoic acid + cholesterol + H+ | lysosome | 3.1.1.13 | LIPA or CEL | - Closed in the default model.
MAR03585 | cholesterol-ester-12,15,18,21-tetracosa + H2O → 12,15,18,21-tetracosatetraenoic acid + cholesterol + H+ | lysosome | 3.1.1.13 | LIPA or CEL | - Closed in the default model.
MAR03586 | cholesterol-ester-lin + H2O → cholesterol + H+ + linoleate | lysosome | 3.1.1.13 | LIPA or CEL | 11230747, 8112342 Closed in the default model.
MAR03587 | cholesterol-ester-gamma-lin + H2O → cholesterol + gamma-linolenate + H+ | lysosome | 3.1.1.13 | LIPA or CEL | - Closed in the default model.
MAR03588 | cholesterol-ester-dihomo-gamma + H2O → cholesterol + dihomo-gamma-linolenate + H+ | lysosome | 3.1.1.13 | LIPA or CEL | - Closed in the default model.
MAR03589 | cholesterol-ester-arach + H2O → arachidonate + cholesterol + H+ | lysosome | 3.1.1.13 | LIPA or CEL | 11230747, 8112342 Closed in the default model.
MAR03590 | cholesterol-ester-7,10,13,16-docosa + H2O → adrenic acid + cholesterol + H+ | lysosome | 3.1.1.13 | LIPA or CEL | - Closed in the default model.
MAR03591 | cholesterol-ester-9,12,15,18-tetraco + H2O → (9Z,12Z,15Z,18Z)-TTA + cholesterol + H+ | lysosome | 3.1.1.13 | LIPA or CEL | - Closed in the default model.
MAR03592 | cholesterol-ester-6,9,12,15,18-tetraco + H2O → (6Z,9Z,12Z,15Z,18Z)-TPA + cholesterol + H+ | lysosome | 3.1.1.13 | LIPA or CEL | - Closed in the default model.
MAR03593 | cholesterol-ester-4,7,10,13,16-docosa + H2O → (4Z,7Z,10Z,13Z,16Z)-DPA + cholesterol + H+ | lysosome | 3.1.1.13 | LIPA or CEL | - Closed in the default model.
MAR03594 | cholesterol-ester-11,14-eicosa + H2O → (11Z,14Z)-eicosadienoic acid + cholesterol + H+ | lysosome | 3.1.1.13 | LIPA or CEL | - Closed in the default model.
MAR03595 | cholesterol-ester-13,16-docosa + H2O → (13Z,16Z)-docosadienoic acid + cholesterol + H+ | lysosome | 3.1.1.13 | LIPA or CEL | - Closed in the default model.
MAR03596 | cholesterol-ester-10,13,16-docosa + H2O → 10,13,16-docosatriynoic acid + cholesterol + H+ | lysosome | 3.1.1.13 | LIPA or CEL | - Closed in the default model.
MAR03625 | cholesterol + lauroyl-CoA → cholesterol-ester-laur + CoA | endoplasmic reticulum | 2.3.1.26 | SOAT1 or SOAT2 | -
MAR03684 | cholesterol-ester-laur + H2O → cholesterol + H+ + lauric acid | endoplasmic reticulum | 3.1.1.13 | LIPA or CEL | - Closed in the default model.
MAR03626 | cholesterol + tridecanoyl-CoA → cholesterol-ester-tridec + CoA | endoplasmic reticulum | 2.3.1.26 | SOAT1 or SOAT2 | -
MAR03685 | cholesterol-ester-tridec + H2O → cholesterol + H+ + tridecylic acid | endoplasmic reticulum | 3.1.1.13 | LIPA or CEL | - Closed in the default model.
MAR03627 | cholesterol + myristoyl-CoA → cholesterol-ester-myrist + CoA | endoplasmic reticulum | 2.3.1.26 | SOAT1 or SOAT2 | -
MAR03686 | cholesterol-ester-myrist + H2O → cholesterol + H+ + myristic acid | endoplasmic reticulum | 3.1.1.13 | LIPA or CEL | - Closed in the default model.
MAR03628 | (9E)-tetradecenoyl-CoA + cholesterol → cholesterol-ester-9-tetrade + CoA | endoplasmic reticulum | 2.3.1.26 | SOAT1 or SOAT2 | -
MAR03687 | cholesterol-ester-9-tetrade + H2O → (9E)-tetradecenoic acid + cholesterol + H+ | endoplasmic reticulum | 3.1.1.13 | LIPA or CEL | - Closed in the default model.
MAR03629 | (7Z)-tetradecenoyl-CoA + cholesterol → cholesterol-ester-7-tetrade + CoA | endoplasmic reticulum | 2.3.1.26 | SOAT1 or SOAT2 | -
MAR03688 | cholesterol-ester-7-tetrade + H2O → (7Z)-tetradecenoic acid + cholesterol + H+ | endoplasmic reticulum | 3.1.1.13 | LIPA or CEL | - Closed in the default model.
MAR03630 | 5-tetradecenoyl-CoA + cholesterol → cholesterol-ester-5-tetra + CoA | endoplasmic reticulum | 2.3.1.26 | SOAT1 or SOAT2 | -
MAR03689 | cholesterol-ester-5-tetra + H2O → cholesterol + H+ + physeteric acid | endoplasmic reticulum | 3.1.1.13 | LIPA or CEL | - Closed in the default model.
MAR03631 | cholesterol + pentadecanoyl-CoA → cholesterol-ester-penta + CoA | endoplasmic reticulum | 2.3.1.26 | SOAT1 or SOAT2 | -
MAR03690 | cholesterol-ester-penta + H2O → cholesterol + H+ + pentadecylic acid | endoplasmic reticulum | 3.1.1.13 | LIPA or CEL | - Closed in the default model.
MAR03632 | cholesterol + palmitoyl-CoA → cholesterol-ester-palm + CoA | endoplasmic reticulum | 2.3.1.26 | SOAT1 or SOAT2 | 2760547, 7822296, 9242919
MAR03691 | cholesterol-ester-palm + H2O → cholesterol + H+ + palmitate | endoplasmic reticulum | 3.1.1.13 | LIPA or CEL | 11230747, 8112342 Closed in the default model.
MAR03633 | 7-hexadecenoyl-CoA + cholesterol → cholesterol-ester-7-hexa + CoA | endoplasmic reticulum | 2.3.1.26 | SOAT1 or SOAT2 | -
MAR03692 | cholesterol-ester-7-hexa + H2O → 7-palmitoleic acid + cholesterol + H+ | endoplasmic reticulum | 3.1.1.13 | LIPA or CEL | - Closed in the default model.
MAR03634 | cholesterol + palmitoleoyl-CoA → cholesterol-ester-palmn + CoA | endoplasmic reticulum | 2.3.1.26 | SOAT1 or SOAT2 | 2760547, 7822296, 9242919
MAR03693 | cholesterol-ester-palmn + H2O → cholesterol + H+ + palmitolate | endoplasmic reticulum | 3.1.1.13 | LIPA or CEL | 11230747, 8112342 Closed in the default model.
MAR03635 | cholesterol + heptadecanoyl-CoA → cholesterol-ester-hepta + CoA | endoplasmic reticulum | 2.3.1.26 | SOAT1 or SOAT2 | -
MAR03694 | cholesterol-ester-hepta + H2O → cholesterol + H+ + margaric acid | endoplasmic reticulum | 3.1.1.13 | LIPA or CEL | - Closed in the default model.
MAR03636 | (10Z)-heptadecenoyl-CoA + cholesterol → cholesterol-ester-10-hepta + CoA | endoplasmic reticulum | 2.3.1.26 | SOAT1 or SOAT2 | -
MAR03695 | cholesterol-ester-10-hepta + H2O → (10Z)-heptadecenoic acid + cholesterol + H+ | endoplasmic reticulum | 3.1.1.13 | LIPA or CEL | - Closed in the default model.
MAR03637 | 9-heptadecenoyl-CoA + cholesterol → cholesterol-ester-9-heptade + CoA | endoplasmic reticulum | 2.3.1.26 | SOAT1 or SOAT2 | -
MAR03696 | cholesterol-ester-9-heptade + H2O → 9-heptadecylenic acid + cholesterol + H+ | endoplasmic reticulum | 3.1.1.13 | LIPA or CEL | - Closed in the default model.
MAR03638 | cholesterol + stearoyl-CoA → cholesterol-ester-stea + CoA | endoplasmic reticulum | 2.3.1.26 | SOAT1 or SOAT2 | 2760547, 7822296, 9242919
MAR03697 | cholesterol-ester-stea + H2O → cholesterol + H+ + stearate | endoplasmic reticulum | 3.1.1.13 | LIPA or CEL | 11230747, 8112342 Closed in the default model.
MAR03639 | (13Z)-octadecenoyl-CoA + cholesterol → cholesterol-ester-13-octade + CoA | endoplasmic reticulum | 2.3.1.26 | SOAT1 or SOAT2 | -
MAR03698 | cholesterol-ester-13-octade + H2O → (13Z)-octadecenoic acid + cholesterol + H+ | endoplasmic reticulum | 3.1.1.13 | LIPA or CEL | - Closed in the default model.
MAR03640 | cholesterol + cis-vaccenoyl-CoA → cholesterol-ester-cis-vac + CoA | endoplasmic reticulum | 2.3.1.26 | SOAT1 or SOAT2 | -
MAR03699 | cholesterol-ester-cis-vac + H2O → cholesterol + cis-vaccenic acid + H+ | endoplasmic reticulum | 3.1.1.13 | LIPA or CEL | - Closed in the default model.
MAR03641 | cholesterol + oleoyl-CoA → cholesterol-ester-ol + CoA | endoplasmic reticulum | 2.3.1.26 | SOAT1 or SOAT2 | 2760547, 7822296, 9242919
MAR03700 | cholesterol-ester-ol + H2O → cholesterol + H+ + oleate | endoplasmic reticulum | 3.1.1.13 | LIPA or CEL | 11230747, 8112342 Closed in the default model.
MAR03642 | (9E)-octadecenoyl-CoA + cholesterol → cholesterol-ester-9-octa + CoA | endoplasmic reticulum | 2.3.1.26 | SOAT1 or SOAT2 | -
MAR03701 | cholesterol-ester-9-octa + H2O → cholesterol + elaidate + H+ | endoplasmic reticulum | 3.1.1.13 | LIPA or CEL | - Closed in the default model.
MAR03643 | (7Z)-octadecenoyl-CoA + cholesterol → cholesterol-ester-7-octade + CoA | endoplasmic reticulum | 2.3.1.26 | SOAT1 or SOAT2 | -
MAR03644 | (6Z,9Z)-octadecadienoyl-CoA + cholesterol → cholesterol-ester-6,9-octa + CoA | endoplasmic reticulum | 2.3.1.26 | SOAT1 or SOAT2 | -
MAR03703 | cholesterol-ester-6,9-octa + H2O → (6Z,9Z)-octadecadienoic acid + cholesterol + H+ | endoplasmic reticulum | 3.1.1.13 | LIPA or CEL | - Closed in the default model.
MAR03645 | cholesterol + nonadecanoyl-CoA → cholesterol-ester-nanode + CoA | endoplasmic reticulum | 2.3.1.26 | SOAT1 or SOAT2 | -
MAR03704 | cholesterol-ester-nanode + H2O → cholesterol + H+ + nonadecylic acid | endoplasmic reticulum | 3.1.1.13 | LIPA or CEL | - Closed in the default model.
MAR03646 | cholesterol + eicosanoyl-CoA → cholesterol-ester-eico + CoA | endoplasmic reticulum | 2.3.1.26 | SOAT1 or SOAT2 | -
MAR03705 | cholesterol-ester-eico + H2O → cholesterol + eicosanoate + H+ | endoplasmic reticulum | 3.1.1.13 | LIPA or CEL | - Closed in the default model.
MAR03647 | (13Z)-eicosenoyl-CoA + cholesterol → cholesterol-ester-13-eicose + CoA | endoplasmic reticulum | 2.3.1.26 | SOAT1 or SOAT2 | -
MAR03706 | cholesterol-ester-13-eicose + H2O → (13Z)-eicosenoic acid + cholesterol + H+ | endoplasmic reticulum | 3.1.1.13 | LIPA or CEL | - Closed in the default model.
MAR03648 | (11Z)-eicosenoyl-CoA + cholesterol → cholesterol-ester-11-eico + CoA | endoplasmic reticulum | 2.3.1.26 | SOAT1 or SOAT2 | -
MAR03707 | cholesterol-ester-11-eico + H2O → cholesterol + cis-gondoic acid + H+ | endoplasmic reticulum | 3.1.1.13 | LIPA or CEL | - Closed in the default model.
MAR03649 | 9-eicosenoyl-CoA + cholesterol → cholesterol-ester-9-eicose + CoA | endoplasmic reticulum | 2.3.1.26 | SOAT1 or SOAT2 | -
MAR03708 | cholesterol-ester-9-eicose + H2O → 9-eicosenoic acid + cholesterol + H+ | endoplasmic reticulum | 3.1.1.13 | LIPA or CEL | - Closed in the default model.
MAR03650 | (8Z,11Z)-eicosadienoyl-CoA + cholesterol → cholesterol-ester-8,11-eico + CoA | endoplasmic reticulum | 2.3.1.26 | SOAT1 or SOAT2 | -
MAR03709 | cholesterol-ester-8,11-eico + H2O → 8,11-eicosadienoic acid + cholesterol + H+ | endoplasmic reticulum | 3.1.1.13 | LIPA or CEL | - Closed in the default model.
MAR03651 | (5Z,8Z,11Z)-eicosatrienoyl-CoA + cholesterol → cholesterol-ester-5,8,11-eico + CoA | endoplasmic reticulum | 2.3.1.26 | SOAT1 or SOAT2 | -
MAR03710 | cholesterol-ester-5,8,11-eico + H2O → cholesterol + H+ + mead acid | endoplasmic reticulum | 3.1.1.13 | LIPA or CEL | - Closed in the default model.
MAR03652 | cholesterol + heneicosanoyl-CoA → cholesterol-ester-heneico + CoA | endoplasmic reticulum | 2.3.1.26 | SOAT1 or SOAT2 | -
MAR03711 | cholesterol-ester-heneico + H2O → cholesterol + H+ + henicosanoic acid | endoplasmic reticulum | 3.1.1.13 | LIPA or CEL | - Closed in the default model.
MAR03653 | cholesterol + docosanoyl-CoA → cholesterol-ester-docosa + CoA | endoplasmic reticulum | 2.3.1.26 | SOAT1 or SOAT2 | -
MAR03712 | cholesterol-ester-docosa + H2O → behenic acid + cholesterol + H+ | endoplasmic reticulum | 3.1.1.13 | LIPA or CEL | - Closed in the default model.
MAR03654 | (13Z)-docosenoyl-CoA + cholesterol → cholesterol-ester-13-docose + CoA | endoplasmic reticulum | 2.3.1.26 | SOAT1 or SOAT2 | -
MAR03713 | cholesterol-ester-13-docose + H2O → cholesterol + cis-erucic acid + H+ | endoplasmic reticulum | 3.1.1.13 | LIPA or CEL | - Closed in the default model.
MAR03655 | (11Z)-docosenoyl-CoA + cholesterol → cholesterol-ester-11-docose + CoA | endoplasmic reticulum | 2.3.1.26 | SOAT1 or SOAT2 | -
MAR03714 | cholesterol-ester-11-docose + H2O → cholesterol + cis-cetoleic acid + H+ | endoplasmic reticulum | 3.1.1.13 | LIPA or CEL | - Closed in the default model.
MAR03656 | cholesterol + tricosanoyl-CoA → cholesterol-ester-trico + CoA | endoplasmic reticulum | 2.3.1.26 | SOAT1 or SOAT2 | -
MAR03715 | cholesterol-ester-trico + H2O → cholesterol + H+ + tricosanoic acid | endoplasmic reticulum | 3.1.1.13 | LIPA or CEL | - Closed in the default model.
MAR03657 | cholesterol + tetracosanoyl-CoA → cholesterol-ester-tetraco + CoA | endoplasmic reticulum | 2.3.1.26 | SOAT1 or SOAT2 | -
MAR03716 | cholesterol-ester-tetraco + H2O → cholesterol + H+ + lignocerate | endoplasmic reticulum | 3.1.1.13 | LIPA or CEL | - Closed in the default model.
MAR03658 | (15Z)-tetracosenoyl-CoA + cholesterol → cholesterol-ester-15-tetra + CoA | endoplasmic reticulum | 2.3.1.26 | SOAT1 or SOAT2 | -
MAR03717 | cholesterol-ester-15-tetra + H2O → cholesterol + H+ + nervonic acid | endoplasmic reticulum | 3.1.1.13 | LIPA or CEL | - Closed in the default model.
MAR03659 | cholesterol + hexacosanoyl-CoA → cholesterol-ester-hexacosa + CoA | endoplasmic reticulum | 2.3.1.26 | SOAT1 or SOAT2 | -
MAR03718 | cholesterol-ester-hexacosa + H2O → cerotic acid + cholesterol + H+ | endoplasmic reticulum | 3.1.1.13 | LIPA or CEL | - Closed in the default model.
MAR03660 | cholesterol + hexacosenoyl-CoA → cholesterol-ester-hexecose + CoA | endoplasmic reticulum | 2.3.1.26 | SOAT1 or SOAT2 | -
MAR03719 | cholesterol-ester-hexecose + H2O → cholesterol + H+ + ximenic acid | endoplasmic reticulum | 3.1.1.13 | LIPA or CEL | - Closed in the default model.
MAR03661 | cholesterol + linolenoyl-CoA → cholesterol-ester-linolen + CoA | endoplasmic reticulum | 2.3.1.26 | SOAT1 or SOAT2 | 2760547, 7822296, 9242919
MAR03720 | cholesterol-ester-linolen + H2O → cholesterol + H+ + linolenate | endoplasmic reticulum | 3.1.1.13 | LIPA or CEL | 11230747, 8112342 Closed in the default model.
MAR03662 | (6Z,9Z,12Z,15Z)-octadecatetraenoyl-CoA + cholesterol → cholesterol-ester-6,9,12,15-octa + CoA | endoplasmic reticulum | 2.3.1.26 | SOAT1 or SOAT2 | -
MAR03721 | cholesterol-ester-6,9,12,15-octa + H2O → cholesterol + H+ + stearidonic acid | endoplasmic reticulum | 3.1.1.13 | LIPA or CEL | - Closed in the default model.
MAR03663 | (8Z,11Z,14Z,17Z)-eicosatetraenoyl-CoA + cholesterol → cholesterol-ester-8,11,14,17-eico + CoA | endoplasmic reticulum | 2.3.1.26 | SOAT1 or SOAT2 | -
MAR03722 | cholesterol-ester-8,11,14,17-eico + H2O → cholesterol + H+ + omega-3-arachidonic acid | endoplasmic reticulum | 3.1.1.13 | LIPA or CEL | - Closed in the default model.
MAR03664 | (5Z,8Z,11Z,14Z,17Z)-eicosapentaenoyl-CoA + cholesterol → cholesterol-ester-5,8,11,14,17-eico + CoA | endoplasmic reticulum | 2.3.1.26 | SOAT1 or SOAT2 | -
MAR03723 | cholesterol-ester-5,8,11,14,17-eico + H2O → cholesterol + EPA + H+ | endoplasmic reticulum | 3.1.1.13 | LIPA or CEL | - Closed in the default model.
MAR03665 | (7Z,10Z,13Z,16Z,19Z)-docosapentaenoyl-CoA + cholesterol → cholesterol-ester-7,10,13,16,19-docosa + CoA | endoplasmic reticulum | 2.3.1.26 | SOAT1 or SOAT2 | -
MAR03724 | cholesterol-ester-7,10,13,16,19-docosa + H2O → cholesterol + DPA + H+ | endoplasmic reticulum | 3.1.1.13 | LIPA or CEL | - Closed in the default model.
MAR03666 | (9Z,12Z,15Z,18Z,21Z)-tetracosapentaenoyl-CoA + cholesterol → cholesterol-ester-9,12,15,18,21-tetra + CoA | endoplasmic reticulum | 2.3.1.26 | SOAT1 or SOAT2 | -
MAR03725 | cholesterol-ester-9,12,15,18,21-tetra + H2O → (9Z,12Z,15Z,18Z,21Z)-TPA + cholesterol + H+ | endoplasmic reticulum | 3.1.1.13 | LIPA or CEL | - Closed in the default model.
MAR03667 | (6Z,9Z,12Z,15Z,18Z,21Z)-tetracosahexaenoyl-CoA + cholesterol → cholesterol-ester-6,9,12,15,18,21-tetra + CoA | endoplasmic reticulum | 2.3.1.26 | SOAT1 or SOAT2 | -
MAR03726 | cholesterol-ester-6,9,12,15,18,21-tetra + H2O → (6Z,9Z,12Z,15Z,18Z,21Z)-THA + cholesterol + H+ | endoplasmic reticulum | 3.1.1.13 | LIPA or CEL | - Closed in the default model.
MAR03668 | (4Z,7Z,10Z,13Z,16Z,19Z)-docosahexaenoyl-CoA + cholesterol → cholesterol-ester-4,7,10,13,16,19-doco + CoA | endoplasmic reticulum | 2.3.1.26 | SOAT1 or SOAT2 | -
MAR03727 | cholesterol-ester-4,7,10,13,16,19-doco + H2O → cholesterol + DHA + H+ | endoplasmic reticulum | 3.1.1.13 | LIPA or CEL | - Closed in the default model.
MAR03669 | (11Z,14Z,17Z)-eicosatrienoyl-CoA + cholesterol → cholesterol-ester-11,14,17-eico + CoA | endoplasmic reticulum | 2.3.1.26 | SOAT1 or SOAT2 | -
MAR03728 | cholesterol-ester-11,14,17-eico + H2O → (11Z,14Z,17Z)-eicosatrienoic acid + cholesterol + H+ | endoplasmic reticulum | 3.1.1.13 | LIPA or CEL | - Closed in the default model.
MAR03670 | 13,16,19-docosatrienoyl-CoA + cholesterol → cholesterol-ester-13,16,19-doco + CoA | endoplasmic reticulum | 2.3.1.26 | SOAT1 or SOAT2 | -
MAR03729 | cholesterol-ester-13,16,19-doco + H2O → 13,16,19-docosatrienoic acid + cholesterol + H+ | endoplasmic reticulum | 3.1.1.13 | LIPA or CEL | - Closed in the default model.
MAR03671 | 10,13,16,19-docosatetraenoyl-CoA + cholesterol → cholesterol-ester-10,13,16,19-docosa + CoA | endoplasmic reticulum | 2.3.1.26 | SOAT1 or SOAT2 | -
MAR03672 | 12,15,18,21-tetracosatetraenoyl-CoA + cholesterol → cholesterol-ester-12,15,18,21-tetracosa + CoA | endoplasmic reticulum | 2.3.1.26 | SOAT1 or SOAT2 | -
MAR03673 | cholesterol + linoleoyl-CoA → cholesterol-ester-lin + CoA | endoplasmic reticulum | 2.3.1.26 | SOAT1 or SOAT2 | 2760547, 7822296, 9242919
MAR03732 | cholesterol-ester-lin + H2O → cholesterol + H+ + linoleate | endoplasmic reticulum | 3.1.1.13 | LIPA or CEL | 11230747, 8112342 Closed in the default model.
MAR03674 | cholesterol + gamma-linolenoyl-CoA → cholesterol-ester-gamma-lin + CoA | endoplasmic reticulum | 2.3.1.26 | SOAT1 or SOAT2 | 2760547, 7822296, 9242919
MAR03733 | cholesterol-ester-gamma-lin + H2O → cholesterol + gamma-linolenate + H+ | endoplasmic reticulum | 3.1.1.13 | LIPA or CEL | 11230747, 8112342 Closed in the default model.
MAR03675 | cholesterol + dihomo-gamma-linolenoyl-CoA → cholesterol-ester-dihomo-gamma + CoA | endoplasmic reticulum | 2.3.1.26 | SOAT1 or SOAT2 | -
MAR03734 | cholesterol-ester-dihomo-gamma + H2O → cholesterol + dihomo-gamma-linolenate + H+ | endoplasmic reticulum | 3.1.1.13 | LIPA or CEL | - Closed in the default model.
MAR03676 | arachidonyl-CoA + cholesterol → cholesterol-ester-arach + CoA | endoplasmic reticulum | 2.3.1.26 | SOAT1 or SOAT2 | 2760547, 7822296, 9242919
MAR03735 | cholesterol-ester-arach + H2O → arachidonate + cholesterol + H+ | endoplasmic reticulum | 3.1.1.13 | LIPA or CEL | 11230747, 8112342 Closed in the default model.
MAR03677 | (7Z,10Z,13Z,16Z)-docosatetraenoyl-CoA + cholesterol → cholesterol-ester-7,10,13,16-docosa + CoA | endoplasmic reticulum | 2.3.1.26 | SOAT1 or SOAT2 | -
MAR03736 | cholesterol-ester-7,10,13,16-docosa + H2O → adrenic acid + cholesterol + H+ | endoplasmic reticulum | 3.1.1.13 | LIPA or CEL | - Closed in the default model.
MAR03678 | (9Z,12Z,15Z,18Z)-tetracosatetraenoyl-CoA + cholesterol → cholesterol-ester-9,12,15,18-tetraco + CoA | endoplasmic reticulum | 2.3.1.26 | SOAT1 or SOAT2 | -
MAR03737 | cholesterol-ester-9,12,15,18-tetraco + H2O → (9Z,12Z,15Z,18Z)-TTA + cholesterol + H+ | endoplasmic reticulum | 3.1.1.13 | LIPA or CEL | - Closed in the default model.
MAR03679 | (6Z,9Z,12Z,15Z,18Z)-tetracosapentaenoyl-CoA + cholesterol → cholesterol-ester-6,9,12,15,18-tetraco + CoA | endoplasmic reticulum | 2.3.1.26 | SOAT1 or SOAT2 | -
MAR03738 | cholesterol-ester-6,9,12,15,18-tetraco + H2O → (6Z,9Z,12Z,15Z,18Z)-TPA + cholesterol + H+ | endoplasmic reticulum | 3.1.1.13 | LIPA or CEL | - Closed in the default model.
MAR03680 | (4Z,7Z,10Z,13Z,16Z)-docosapentaenoyl-CoA + cholesterol → cholesterol-ester-4,7,10,13,16-docosa + CoA | endoplasmic reticulum | 2.3.1.26 | SOAT1 or SOAT2 | -
MAR03739 | cholesterol-ester-4,7,10,13,16-docosa + H2O → (4Z,7Z,10Z,13Z,16Z)-DPA + cholesterol + H+ | endoplasmic reticulum | 3.1.1.13 | LIPA or CEL | - Closed in the default model.
MAR03681 | (11Z,14Z)-eicosadienoyl-CoA + cholesterol → cholesterol-ester-11,14-eicosa + CoA | endoplasmic reticulum | 2.3.1.26 | SOAT1 or SOAT2 | -
MAR03740 | cholesterol-ester-11,14-eicosa + H2O → (11Z,14Z)-eicosadienoic acid + cholesterol + H+ | endoplasmic reticulum | 3.1.1.13 | LIPA or CEL | - Closed in the default model.
MAR03682 | (13Z,16Z)-docosadienoyl-CoA + cholesterol → cholesterol-ester-13,16-docosa + CoA | endoplasmic reticulum | 2.3.1.26 | SOAT1 or SOAT2 | -
MAR03741 | cholesterol-ester-13,16-docosa + H2O → (13Z,16Z)-docosadienoic acid + cholesterol + H+ | endoplasmic reticulum | 3.1.1.13 | LIPA or CEL | - Closed in the default model.
MAR03683 | 10,13,16-docosatrienoyl-CoA + cholesterol → cholesterol-ester-10,13,16-docosa + CoA | endoplasmic reticulum | 2.3.1.26 | SOAT1 or SOAT2 | -

Subsystem: Formation and hydrolysis of cholesterol esters